One subsystem of The Consensus Genome-Scale Metabolic Model of Yeast (hongzhonglu/digital_cell_course), a genome-scale metabolic model of Saccharomyces cerevisiae S288C: 19 reactions and 10 genes.

1. 2-aceto-2-hydroxybutanoate synthase, EC 2.2.1.6
   2-oxobutanoate + H+ + pyruvate → (S)-2-acetyl-2-hydroxybutanoate + carbon dioxide  (mitochondrion)
   Genes: (ILV6 [YCL009C] and ILV2 [YMR108W]) or ILV2 [YMR108W]
   Evidence: PMID 8972574
   KEGG R08648; MetaNetX MNXR95260

2. ketol-acid reductoisomerase (2-aceto-2-hydroxybutanoate), EC 1.1.1.86
   (S)-2-acetyl-2-hydroxybutanoate + H+ + NADPH → (2R,3R)-2,3-dihydroxy-3-methylpentanoate + NADP(+)  (mitochondrion)
   Genes: ILV5 [YLR355C]
   Evidence: PMID 3027658
   MetaNetX MNXR100902

3. dihydroxy-acid dehydratase (2,3-dihydroxy-3-methylpentanoate), EC 4.2.1.9
   (2R,3R)-2,3-dihydroxy-3-methylpentanoate → (S)-3-methyl-2-oxopentanoate + H2O  (mitochondrion)
   Genes: ILV3 [YJR016C]
   Evidence: PMID 14576278
   KEGG R05070; MetaNetX MNXR97359

4. isoleucine transaminase, EC 2.6.1.42
   2-oxoglutarate + L-isoleucine ⇌ (S)-3-methyl-2-oxopentanoate + L-glutamate  (mitochondrion)
   Genes: BAT1 [YHR208W]
   Evidence: PMID 8798704
   KEGG R02199; MetaNetX MNXR96228

5. leucine transaminase, EC 2.6.1.42
   2-oxoglutarate + L-leucine ⇌ 4-methyl-2-oxopentanoate + L-glutamate  (mitochondrion)
   Genes: BAT1 [YHR208W]
   Evidence: PMID 8798704
   KEGG R01090; MetaNetX MNXR96229

6. valine transaminase, mitochondiral, EC 2.6.1.42
   2-oxoglutarate + L-valine ⇌ 3-methyl-2-oxobutanoate + L-glutamate  (mitochondrion)
   Genes: BAT1 [YHR208W]
   Evidence: PMID 9748245
   KEGG R01214; MetaNetX MNXR96230

7. 2-isopropylmalate synthase, EC 2.3.3.13
   3-methyl-2-oxobutanoate + acetyl-CoA + H2O → 2-isopropylmalate + coenzyme A + H+  (mitochondrion)
   Genes: LEU4 [YNL104C]
   Evidence: PMID 6090272
   KEGG R01213; MetaNetX MNXR100879

8. 2-isopropylmalate synthase, EC 2.3.3.13
   3-methyl-2-oxobutanoate + acetyl-CoA + H2O → 2-isopropylmalate + coenzyme A + H+  (cytoplasm)
   Genes: LEU4 [YNL104C] or LEU9 [YOR108W]
   Evidence: PMID 6090272
   KEGG R01213; MetaNetX MNXR100879

9. 2-isopropylmalate hydratase, EC 4.2.1.33
   2-isopropylmaleic acid + H2O ⇌ 2-isopropylmalate  (cytoplasm)
   Genes: LEU1 [YGL009C]
   Evidence: PMID 3071717
   KEGG R03968; MetaNetX MNXR100826

10. 2-oxo-4-methyl-3-carboxypentanoate decarboxylation, EC 2.6.1.42
   (2S)-2-isopropyl-3-oxosuccinate + H+ → 4-methyl-2-oxopentanoate + carbon dioxide  (mitochondrion)
   KEGG R01652; MetaNetX MNXR102180

11. 3-isopropylmalate dehydratase, EC 4.2.1.33
   (2R,3S)-3-isopropylmalate ⇌ 2-isopropylmaleic acid + H2O  (cytoplasm)
   Genes: LEU1 [YGL009C]
   Evidence: PMID 3071717
   KEGG R04001; MetaNetX MNXR100827

12. 3-isopropylmalate dehydrogenase, EC 1.1.1.85
   (2R,3S)-3-isopropylmalate + NAD → (2S)-2-isopropyl-3-oxosuccinate + H+ + NADH  (cytoplasm)
   Genes: LEU2 [YCL018W]
   Evidence: PMID 6297759
   KEGG R04426; MetaNetX MNXR100878

13. 2-oxo-4-methyl-3-carboxypentanoate decarboxylation, EC 2.6.1.42
   (2S)-2-isopropyl-3-oxosuccinate + H+ → 4-methyl-2-oxopentanoate + carbon dioxide  (cytoplasm)
   KEGG R01652; MetaNetX MNXR102180

14. leucine transaminase, EC 2.6.1.42
   2-oxoglutarate + L-leucine ⇌ 4-methyl-2-oxopentanoate + L-glutamate  (cytoplasm)
   Genes: BAT2 [YJR148W]
   Evidence: PMID 9748245
   KEGG R01090; MetaNetX MNXR96229

15. isoleucine transaminase, EC 2.6.1.42
   2-oxoglutarate + L-isoleucine ⇌ (S)-3-methyl-2-oxopentanoate + L-glutamate  (cytoplasm)
   Genes: BAT2 [YJR148W]
   Evidence: PMID 8798704
   KEGG R02199; MetaNetX MNXR96228

16. acetolactate synthase, EC 2.2.1.6
   H+ + 2 pyruvate → 2-acetyllactic acid + carbon dioxide  (mitochondrion)
   Genes: (ILV6 [YCL009C] and ILV2 [YMR108W]) or ILV2 [YMR108W]
   Evidence: PMID 8972574
   KEGG R00006; MetaNetX MNXR106335

17. acetohydroxy acid isomeroreductase, EC 1.1.1.86
   2-acetyllactic acid + H+ + NADPH → (R)-2,3-dihydroxy-3-methylbutanoate + NADP(+)  (mitochondrion)
   Genes: ILV5 [YLR355C]
   Evidence: PMID 8972574

18. dihydroxy-acid dehydratase (2,3-dihydroxy-3-methylbutanoate), EC 4.2.1.9
   (R)-2,3-dihydroxy-3-methylbutanoate → 3-methyl-2-oxobutanoate + H2O  (mitochondrion)
   Genes: ILV3 [YJR016C]
   Evidence: PMID 14576278
   KEGG R04441; MetaNetX MNXR97358

19. (2R,3S)-3-methylmalate:NAD+ oxidoreductase, EC 1.1.1.-, 1.1.1.85
   NAD + (2R,3S)-3-methylmalate → 2-oxobutanoate + carbon dioxide + NADH  (cytoplasm)
   KEGG R00994; MetaNetX MNXR106779
   Note: metabolites observed in metabolomics data (PR #156)

Subsystem: Valine, leucine and isoleucine metabolism